A KEGG organism pathway
Organism: Brevundimonas sp. LM2 (Prokaryotes > Bacteria > Alphaproteobacteria > Brevundimonas)
Derived from the reference map by orthology, which does not show that the pathway is active here.

Reaction sequence 1
1) Acetyl-CoA + Oxaloacetate <=> Citrate. Citrate + CoA <=> Acetyl-CoA + H2O + Oxaloacetate (R00351, EC 2.3.3.1). Catalysed by citrate synthase: BZG35_04865, BZG35_10520.
2) Citrate <=> cis-Aconitate. Citrate <=> cis-Aconitate + H2O (R01325, EC 4.2.1.3). Catalysed by aconitate hydratase: BZG35_03290.
3) cis-Aconitate <=> Isocitrate. Isocitrate <=> cis-Aconitate + H2O (R01900, EC 4.2.1.3). Catalysed by aconitate hydratase: BZG35_03290.
4) Isocitrate => Glyoxylate. Isocitrate <=> Succinate + Glyoxylate (R00479, EC 4.1.3.1). Catalysed by isocitrate/methylisocitrate lyase: BZG35_12225.
5) Acetyl-CoA + Glyoxylate <=> (S)-Malate. (S)-Malate + CoA <=> Acetyl-CoA + H2O + Glyoxylate (R00472, EC 2.3.3.9). Catalysed by malate synthase: BZG35_05065.
6) (S)-Malate <=> Oxaloacetate. (S)-Malate + NAD+ <=> Oxaloacetate + NADH + H+ (R00342, EC 1.1.1.37). Catalysed by malate dehydrogenase: BZG35_02225, BZG35_01805.

Reaction sequence 2
1) Propanoyl-CoA => (S)-Methylmalonyl-CoA. ATP + Propanoyl-CoA + HCO3- <=> ADP + Orthophosphate + (S)-Methylmalonyl-CoA (R01859, EC 6.4.1.3). Catalysed by propionyl-CoA carboxylase alpha subunit: BZG35_08175; propionyl-CoA carboxylase beta subunit: BZG35_07045.
2) (S)-Methylmalonyl-CoA => (R)-Methylmalonyl-CoA. (R)-Methylmalonyl-CoA <=> (S)-Methylmalonyl-CoA (R02765, EC 5.1.99.1). Catalysed by methylmalonyl-CoA/ethylmalonyl-CoA epimerase: BZG35_10020.
3) (R)-Methylmalonyl-CoA <=> Succinyl-CoA (R00833, EC 5.4.99.2). Catalysed by methylmalonyl-CoA mutase: BZG35_04770.

Reaction sequence 3 (genes listed for only part of it)
1) Acetyl-CoA => Acetoacetyl-CoA. 2 Acetyl-CoA <=> CoA + Acetoacetyl-CoA (R00238, EC 2.3.1.9). Catalysed by acetyl-CoA C-acetyltransferase: BZG35_16000, BZG35_16135, BZG35_03060, BZG35_12955.
2) Acetoacetyl-CoA => (R)-3-Hydroxybutanoyl-CoA. (R)-3-Hydroxybutanoyl-CoA + NADP+ <=> Acetoacetyl-CoA + NADPH + H+ (R01977, EC 1.1.1.36). Catalysed by acetoacetyl-CoA reductase: BZG35_04215.
3) (R)-3-Hydroxybutanoyl-CoA => Crotonoyl-CoA. (R)-3-Hydroxybutanoyl-CoA <=> Crotonoyl-CoA + H2O (R03027, EC 4.2.1.55). Catalysed by 3-hydroxybutyryl-CoA dehydratase: BZG35_08705.
4) Crotonoyl-CoA => (2S)-Ethylmalonyl-CoA. Reaction R09291. No gene is listed for this step.
5) (2S)-Ethylmalonyl-CoA <=> (2R)-Ethylmalonyl-CoA (R09979, EC 5.1.99.1). Catalysed by methylmalonyl-CoA/ethylmalonyl-CoA epimerase: BZG35_10020.
6) (2R)-Ethylmalonyl-CoA => (2S)-Methylsuccinyl-CoA. Reaction R09292. No gene is listed for this step.
7) (2S)-Methylsuccinyl-CoA => 2-Methylfumaryl-CoA. Reaction R09293. No gene is listed for this step.
8) 2-Methylfumaryl-CoA => L-erythro-3-Methylmalyl-CoA. Reaction R05076. No gene is listed for this step.
9) L-erythro-3-Methylmalyl-CoA => Propanoyl-CoA + Glyoxylate. Reaction R00934. No gene is listed for this step.
10) Glyoxylate <=> L-Malyl-CoA. Reaction R00473. No gene is listed for this step.
11) L-Malyl-CoA => (S)-Malate. Reaction R10612. No gene is listed for this step.
12) From the product of step 9: Propanoyl-CoA => (S)-Methylmalonyl-CoA. Reaction R01859 (BZG35_08175, BZG35_07045), as in step 1 of reaction sequence 2.
13) (S)-Methylmalonyl-CoA => (R)-Methylmalonyl-CoA. Reaction R02765 (BZG35_10020), as in step 2 of reaction sequence 2.
14) (R)-Methylmalonyl-CoA => Succinyl-CoA. Reaction R00833 (BZG35_04770), as in step 3 of reaction sequence 2.

Further reactions
2-Phosphoglycolate => Glycolate. 2-Phosphoglycolate + H2O <=> Glycolate + Orthophosphate (R01334, EC 3.1.3.18). Catalysed by phosphoglycolate phosphatase: BZG35_07035, BZG35_12800.
Hydrogen peroxide => Oxygen. 2 Hydrogen peroxide <=> Oxygen + 2 H2O (R00009, EC 1.11.1.6). Catalysed by catalase: BZG35_06200.
Glycine => L-Serine. 5,10-Methylenetetrahydrofolate + Glycine + H2O <=> Tetrahydrofolate + L-Serine (R00945, EC 2.1.2.1). Catalysed by glycine hydroxymethyltransferase: glyA (BZG35_10430).
Hydroxypyruvate => D-Glycerate. D-Glycerate + NAD+ <=> Hydroxypyruvate + NADH + H+ (R01388, EC 1.1.1.26). Catalysed by glyoxylate reductase: BZG35_02895.
Glycine => Ammonia. Glycine + Tetrahydrofolate + NAD+ <=> 5,10-Methylenetetrahydrofolate + Ammonia + CO2 + NADH + H+ (R01221, EC 1.4.1.27). Catalysed by glycine cleavage system P protein (glycine dehydrogenase) subunit 1: BZG35_13485; glycine cleavage system P protein (glycine dehydrogenase) subunit 2: BZG35_13480; dihydrolipoyl dehydrogenase: BZG35_02435, BZG35_09885, BZG35_17475; glycine cleavage system T protein (aminomethyltransferase): BZG35_13495; glycine cleavage system H protein: BZG35_13490.
Glycolate <=> Glyoxylate. Glycolate + NAD+ <=> Glyoxylate + NADH + H+ (R00717, EC 1.1.1.26). Catalysed by glyoxylate reductase: BZG35_02895.
L-Glutamate => L-Glutamine. ATP + L-Glutamate + Ammonia <=> ADP + Orthophosphate + L-Glutamine (R00253, EC 6.3.1.2). Catalysed by glutamine synthetase: BZG35_11520.
D-Glycerate => 2-Phospho-D-glycerate. D-Glycerate + ATP <=> 2-Phospho-D-glycerate + ADP (R08572, EC 2.7.1.165). Catalysed by glycerate 2-kinase: BZG35_13190.
Acetate => Acetyl-CoA. ATP + Acetate + CoA <=> AMP + Diphosphate + Acetyl-CoA (R00235, EC 6.2.1.1). Catalysed by acetyl-CoA synthetase: BZG35_16245.
4-Hydroxy-2-oxoglutarate <=> Pyruvate + Glyoxylate (R00470, EC 4.1.3.42). Catalysed by 2-dehydro-3-deoxyphosphogluconate aldolase / (4S)-4-hydroxy-2-oxoglutarate aldolase: BZG35_04350.
N-Formylderivatives => Formate. L-Formylkynurenine + H2O <=> Formate + L-Kynurenine (R01959, EC 3.5.1.9). Catalysed by arylformamidase: BZG35_15740.
meso-Tartaric acid <=> 2-Hydroxy-3-oxosuccinate. meso-Tartaric acid + NAD+ <=> 2-Hydroxy-3-oxosuccinate + NADH + H+ (R02545, EC 1.1.1.93). Catalysed by tartrate dehydrogenase/decarboxylase / D-malate dehydrogenase: BZG35_13185.
(R,R)-Tartaric acid <=> 2-Hydroxy-3-oxosuccinate. (R,R)-Tartaric acid + NAD+ <=> 2-Hydroxy-3-oxosuccinate + NADH + H+ (R06180, EC 1.1.1.93). Catalysed by tartrate dehydrogenase/decarboxylase / D-malate dehydrogenase: BZG35_13185.

The pathway described above: Glyoxylate and dicarboxylate metabolism - Brevundimonas sp. LM2
KEGG pathway brl00630
Class: Metabolism > Carbohydrate metabolism

Modules complete in this genome
Glyoxylate cycle (M00012)
Propanoyl-CoA metabolism, propanoyl-CoA => succinyl-CoA (M00741)
Glycine cleavage system (M00621)
